Biotin metabolism in Acinetobacter baumannii OIFC099
Subsystem of AGORA2 Acinetobacter baumannii OIFC099, a genome-scale metabolic model of Acinetobacter baumannii OIFC099, version 2.01. It holds 15 reactions and 7 genes.

reaction | equation | compartment | EC | gene rule | PMID
AOXSr: 8-amino-7-oxononanoate synthase | L-alanine + H+ + Pimeloyl-CoA <=> 8-Amino-7-oxononanoate + CO2 + CoA | cytosol | 2.3.1.47 | - | -
AMAOTr: adenosylmethionine-8-amino-7-oxononanoate transaminase | 8-Amino-7-oxononanoate + S-Adenosyl-L-methionine <=> S-Adenosyl-4-methylthio-2-oxobutanoate + 7,8-Diaminononanoate | cytosol | 2.6.1.62 | 903930.3.1424.peg | -
DBTS: dethiobiotin synthase | ATP + CO2 + 7,8-Diaminononanoate => ADP + Dethiobiotin + 3 H+ + phosphate | cytosol | 6.3.3.3 | 903930.3.1427.peg | -
BTS4: Biotin synthase | S-Adenosyl-L-methionine + Dethiobiotin + Sulfur => Biotin + 5-Deoxyadenosine + H+ + L-methionine | cytosol | 2.8.1.6 | 903930.3.957.peg | -
BTNCLi: biotin-carboxyl-carrier-protein:carbon-dioxide ligase (ADP-forming) | Holocarboxylase (biotin covalent bound to Lys residue of apoC) + ATP + Bicarbonate => ADP + Carboxybiotin-carboxyl-carrier protein + H+ + phosphate | cytosol | - | unknown genes and (ACIN5099_RS06610 or ACIN5099_RS20140) and (ACIN5099_RS20140 or ACIN5099_RS06615) | -
MALCOAMT: Malonyl-CoA methyltransferase BioC | S-Adenosyl-L-methionine + Malonyl-CoA => S-Adenosyl-L-homocysteine + Malonyl-CoA methyl ester | cytosol | 2.1.1.197 | - | -
MALCOACD: Malonyl-CoA condensation catalyzed by FabH | H+ + Malonyl-[acyl-carrier protein] + Malonyl-CoA methyl ester => 3-ketoglutaryl-ACP methyl ester + CO2 + CoA | cytosol | - | - | -
3OAACPR1: 3-ketoacyl-ACP-reductase (FabG) | 3-ketoglutaryl-ACP methyl ester + H+ + NADPH => 3-hydroxyglutaryl-ACP methyl ester + NADP+ | cytosol | - | - | -
3HACPR1: 3-hydroxyacyl-ACP-dehydratase (FabZ) | 3-hydroxyglutaryl-ACP methyl ester => Enoylglutaryl-ACP methyl ester + H2O | cytosol | - | - | -
EACPR1: Enoyl-ACP-reductase (FabI) | Enoylglutaryl-ACP methyl ester + H+ + NADPH => Glutaryl-ACP methyl ester + NADP+ | cytosol | - | - | -
GACPCD: Glutaryl-ACP condensation catalyzed by FabB or FabF | Glutaryl-ACP methyl ester + H+ + Malonyl-[acyl-carrier protein] => 3-ketopimeloyl-ACP methyl ester + acyl carrier protein + CO2 | cytosol | - | - | -
3OAACPR2: 3-ketoacyl-ACP-reductase (FabG) | 3-ketopimeloyl-ACP methyl ester + H+ + NADPH => 3-hydroxypimeloyl-ACP methyl ester + NADP+ | cytosol | - | - | -
3HACPR2: 3-hydroxyacyl-ACP-dehydratase (FabZ) | 3-hydroxypimeloyl-ACP methyl ester => Enoylpimeloyl-ACP methyl ester + H2O | cytosol | - | - | -
EACPR2: Enoyl-ACP-reductase (FabI) | Enoylpimeloyl-ACP methyl ester + H+ + NADPH => NADP+ + Pimeloyl-ACP methyl ester | cytosol | - | - | -
PMACPME: Cleavage of ester from pimeloyl-ACP methyl ester (BioH) | H2O + Pimeloyl-ACP methyl ester => H+ + methanol + Pimeloyl-ACP | cytosol | 3.1.1.85 | 903930.3.1423_6.peg | -